Xanthomonas_axonopodis_pv__manihotis_str__CIO151_SEED_model (davidoctaviobotero/Xpm_metabolic_model): Ubiquinone and other terpenoid-quinone biosynthesis
Organism: Xanthomonas axonopodis
13 reactions and 14 genes.
The model file names no subsystems; reactions are grouped by the subsystem or pathway that their identifiers have in BiGG, VMH, KEGG or MetaCyc, so a group may be only a fragment of its pathway.

1. solanesyl-diphosphate:4-hydroxybenzoate nonaprenyltransferase (rxn05034_c0), EC 2.5.1.39
   4-Hydroxybenzoate + Solanesyl diphosphate ⇌ PPi + H+ + Nonaprenyl-4-hydroxybenzoate  (cytosol_0)
   Genes: fig|1185660.4.peg.1241

2. rxn03397_c0, EC 2.1.1.201
   S-Adenosyl-L-methionine + 2-Octaprenyl-6-methoxy-1,4-benzoquinone → S-Adenosyl-homocysteine + H+ + 2-Octaprenyl-3-methyl-6-methoxy-1,4-benzoquinone  (cytosol_0)
   Genes: fig|1185660.4.peg.668

3. 2 Octaprenyl 3 methyl 6 methoxy 1 4 benzoquinone NADPH2 oxygen oxidoreductase (rxn04139_c0), EC 1.14.13.-
   NADPH + O2 + H+ + 2-Octaprenyl-3-methyl-6-methoxy-1,4-benzoquinone → H2O + NADP + 2-Octaprenyl-3-methyl-5-hydroxy-6-methoxy-1,4-benzoquinone  (cytosol_0)
   Genes: fig|1185660.4.peg.459 or fig|1185660.4.peg.902

4. 3-demethylubiquinone-9 3-o-methyltransferase (rxn11946_c0), EC 2.1.1.64
   2-Octaprenyl-3-methyl-5-hydroxy-6-methoxy-1,4-benzoquinone + S-Adenosyl-L-methionine → Ubiquinone-8 + S-Adenosyl-homocysteine + H+  (cytosol_0)
   Genes: unknown gene

5. L-Tyrosine:2-oxoglutarate aminotransferase (rxn00527_c0), EC 2.6.1.1, 2.6.1.5, 2.6.1.57
   2-Oxoglutarate + L-Tyrosine ⇌ L-Glutamate + p-hydroxyphenylpyruvate  (cytosol_0)
   Genes: (fig|1185660.4.peg.3324 or fig|1185660.4.peg.655) or (fig|1185660.4.peg.1874 and unknown gene)

6. 4 Hydroxyphenylpyruvate oxygen oxidoreductase hydroxylating decarboxylating (rxn01827_c0), EC 1.13.11.27
   O2 + p-hydroxyphenylpyruvate ⇌ CO2 + Homogentisate  (cytosol_0)
   Genes: fig|1185660.4.peg.424 or fig|1185660.4.peg.424

7. all trans octaprenyl diphosphate 4 hydroxybenzoate 3 octaprenyltransferase (rxn03893_c0), EC 2.5.1.-, 2.5.1.39
   4-Hydroxybenzoate + Farnesylfarnesylgeraniol → PPi + H+ + 3-Octaprenyl-4-hydroxybenzoate  (cytosol_0)
   Genes: fig|1185660.4.peg.1241

8. 3 octaprenyl 4 hydroxybenzoate carboxy lyase (rxn03393_c0), EC 4.1.1.-
   H+ + 3-Octaprenyl-4-hydroxybenzoate → CO2 + 2-Octaprenylphenol  (cytosol_0)
   Genes: unknown gene

9. rxn03394 (rxn03394_c0), EC 1.14.13.-
   NADPH + O2 + H+ + 2-Octaprenylphenol → H2O + NADP + 2-Octaprenyl-6-hydroxyphenol  (cytosol_0)
   Genes: fig|1185660.4.peg.1278 or fig|1185660.4.peg.1781 or fig|1185660.4.peg.224

10. S adenosyl L methionine 3 all trans octaprenylbenzene 1 2 diol 2 O methyltransferase (rxn03395_c0), EC 2.1.1.222
   2-Octaprenyl-6-hydroxyphenol + S-Adenosyl-L-methionine → 2-Octaprenyl-6-methoxyphenol + S-Adenosyl-homocysteine + H+  (cytosol_0)
   Genes: unknown gene

11. rxn04674 (rxn04674_c0), EC 2.1.1.163
   S-Adenosyl-L-methionine + Demethylphylloquinone → S-Adenosyl-homocysteine + H+ + Vitamin K1  (cytosol_0)
   Genes: fig|1185660.4.peg.668

12. O-Succinylbenzoate:CoA ligase (AMP-forming) (rxn02831_c0), EC 6.2.1.26
   ATP + CoA + Succinylbenzoate → PPi + AMP + H+ + Succinylbenzoyl-CoA  (cytosol_0)
   Genes: fig|1185660.4.peg.910

13. 4 2 carboxyphenyl 4 oxobutanoyl CoA dehydratase cyclizing (rxn05024_c0), EC 4.1.3.36
   H+ + Succinylbenzoyl-CoA → H2O + 1,4-Dihydroxy-2-naphthoyl-CoA  (cytosol_0)
   Genes: fig|1185660.4.peg.1897 or fig|1185660.4.peg.1896